Alanine and Aspartate Metabolism in an organism or community that the file does not name
Subsystem of 504 (emmaatlls/git_repository_emma), a genome-scale metabolic model of an organism or community that the file does not name. It holds 8 reactions and 12 genes.
The model file names no subsystems; reactions are grouped by the subsystem or pathway that their identifiers have in BiGG, VMH, KEGG or MetaCyc, so a group may be only a fragment of its pathway.

1. Alanine racemase (ALAR), EC 5.1.1.1
   L-Alanine <=> D-Alanine  (cytosol)
   Genes: BJFLDI_03582 or BJFLDI_04748

2. D-Amino acid dehydrogenase (DAAD), EC 1.4.99.1
   D-Alanine + FAD + H2O => FADH2 + Ammonium + Pyruvate  (cytosol)
   Genes: BJFLDI_00989 or BJFLDI_04991

3. L-alanine transaminase (ALATA_L), EC 2.6.1.2
   2-Oxoglutarate + L-Alanine <=> L-Glutamate + Pyruvate  (cytosol)
   Genes: BJFLDI_00820

4. Aspartate transaminase (ASPTA), EC 2.6.1.1
   2-Oxoglutarate + L-Aspartate <=> L-Glutamate + Oxaloacetate  (cytosol)
   Genes: BJFLDI_00700 or BJFLDI_01515 or BJFLDI_05168

5. L-asparaginase (ASNNpp), EC 3.5.1.1, 3.5.1.38, 3.5.5.4
   L-Asparagine + H2O => L-Aspartate + Ammonium  (periplasm)
   Genes: BJFLDI_04795

6. L-asparaginase (ASNN), EC 3.5.1.1, 3.5.1.38, 3.5.5.4
   L-Asparagine + H2O => L-Aspartate + Ammonium  (cytosol)
   Genes: BJFLDI_02299

7. Asparagine synthase (glutamine-hydrolysing) (ASNS1), EC 6.3.5.4
   L-Aspartate + ATP + L-Glutamine + H2O => AMP + L-Asparagine + L-Glutamate + H+ + Diphosphate  (cytosol)
   Genes: BJFLDI_02728

8. L-aspartate oxidase (ASPO1), EC 1.4.3.16, 1.4.3.2
   L-Aspartate + H2O + O2 => Hydrogen peroxide + Ammonium + Oxaloacetate  (cytosol)
   Genes: BJFLDI_05390